# Acarbose and validamycin biosynthesis - Bacillus sp. E25
KEGG pathway baez00525
Organism: Bacillus sp. E25 (Prokaryotes > Bacteria > Bacilli > Bacillus)
Derived from the reference map by orthology, which does not show that the pathway is active here.
Class: Metabolism > Biosynthesis of other secondary metabolites

Reactions
* D-Glucose 1-phosphate => dTDP-glucose. dTTP + D-Glucose 1-phosphate <=> Diphosphate + dTDP-glucose (R02328, EC 2.7.7.24). Catalysed by glucose-1-phosphate thymidylyltransferase: DPQ26_06570, rfbA (DPQ26_18435).
* dTDP-glucose => dTDP-4-oxo-6-deoxy-D-glucose. dTDP-glucose <=> dTDP-4-oxo-6-deoxy-D-glucose + H2O (R06513, EC 4.2.1.46). Catalysed by dTDP-glucose 4,6-dehydratase: rfbB (DPQ26_06580), rfbB (DPQ26_18425).
